Exchange in an organism or community that the file does not name
Subsystem of 163 (SBRG/bigg_models), a genome-scale metabolic model of an organism or community that the file does not name. It holds 54 reactions and 6 genes.

- Thiosulfate + O-Acetyl-L-serine -> Acetate + S-Sulfo-L-cysteine in the cytosol. O-acetyl-L-serine sulfhydrylase (EC 2.5.1.47), encoded by SFV_2474.
- 2 Reduced glutathione + Hydrogen peroxide -> 2 H2O + Oxidized glutathione in the cytosol. GSHPO, encoded by SFV_1513.
- 2-Hydroxyhepta-2-4-dienedioate <-> 2-Oxohept-3-ene-1,7-dioate in the cytosol. 2-hydroxyhepta-2,4-diene-1,7-dioate isomerase, encoded by SFV_4384.
- Agmatine [periplasm] + Putrescine [cytosol] <-> Agmatine [cytosol] + Putrescine [periplasm]. Agmatine/putrescine antiporter (periplasm), encoded by SFV_0516.
- 2 GTP -> 2 Diphosphate + cdigmp in the cytosol. Diguanylate cyclase, encoded by SFV_1570 or SFV_1569.
- Iron -> fe_e in the extracellular. EX_fe(e), no gene assigned.
Boundary reactions, extracellular, leaves the system: Ferrioxamine-B-fe; 4-Hydroxyphenylacetate; 4-Aminobenzoate; cis-Aconitate; Ferrioxamine-B; tricarballylate; Trithionate; 4-Hydroxy-L-threonine; Ferrioxamine-E-fe; Ferrioxamine-E; L-Cystine; 2-3-dihydroxybenzoylserine trimer; Tetrathionate; Salmochelin-S4; Oxaloacetate; Salmochelin-S2-Fe-III; 2-3-dihydroxybenzoylserine trimer-Fe-III; 2-Deoxy-D-ribose; Salmochelin-S4-Fe-III; D-Glycerate-2-phosphate; Formamide; Membrane LPS mixture; Salmochelin-SX; 2-Aminoethylphosphonate; Isocitrate; Phosphoenolpyruvate; 1-deoxy-D-xylulose; O-antigen-x20-core-oligosaccharide-lipid-A; residual-atoms-of-reaction-DMBZIDSYN; Undecaprenyl diphosphate galactose-rhamnose-mannose-abequose-acetyl; Salmochelin-S2; N-Ribosylnicotinamide; Aminoimidazole-riboside; 3-Phospho-D-glycerate; Ferrioxamine-G-fe; Undecaprenyl diphosphate galactose-rhamnose-mannose-abequose; D-Tagatose; L-gulonate; Ferrioxamine-G; Diacetyl; cellobiose; (R,R)-2,3-Butanediol; Ribitol; Benzoate; 1,3-Propanediol; D-Arabitol; KO-KDO-LIPID A.
Boundary reactions, extracellular, closed by default: Chitobiose.

Genes: SFV_2474, SFV_1513, SFV_4384, SFV_0516, SFV_1570, SFV_1569